AP024503 (sDiegoMart/coralme): Valine, leucine, and isoleucine metabolism
Organism: an organism or community that the file does not name
17 reactions and 12 genes.
The model file names no subsystems; reactions are grouped by the subsystem or pathway that their identifiers have in BiGG, VMH, KEGG or MetaCyc, so a group may be only a fragment of its pathway.

- H2O + (S)-3-Hydroxyisobutyryl-CoA → H+ + CoA + 3-Hydroxy-2-methylpropanoate in the cytosol. 3-hydroxyisobutyryl-CoA hydrolase (EC 3.1.2.4), no gene assigned.
- H+ + 2 Pyruvate → CO2 + (S)-2-Acetolactate in the cytosol. Acetolactate synthase (EC 2.2.1.6), encoded by G_PA14_62150 [PproGo58_49630] and G_PA14_62160 [PproGo58_49640].
- NADP+ + (R)-2,3-Dihydroxy-3-methylbutanoate ⇌ H+ + NADPH + (S)-2-Acetolactate in the cytosol. Ketol-acid reductoisomerase (2,3-dihydroxy-3-methylbutanoate) (EC 1.1.1.383, 1.1.1.86), encoded by G_PA14_62130 [PproGo58_49620].
- O2 + 2 Isobutyryl-CoA → 2 H2O + 2 2-Methylprop-2-enoyl-CoA in the cytosol. Acyl CoA dehydrogenase  isobutyryl CoA (EC 1.3.99.2), encoded by G_PA14_31540 [PproGo58_29710].
- (R)-2,3-Dihydroxy-3-methylbutanoate → H2O + 3-Methyl-2-oxobutanoate in the cytosol. Dihydroxy-acid dehydratase (2,3-dihydroxy-3-methylbutanoate) (EC 4.2.1.9), encoded by G_PA14_04630 [PproGo58_55550].
- H2O + 3-Methyl-2-oxobutanoate + Acetyl-CoA → H+ + CoA + 3-Carboxy-3-hydroxy-4-methylpentanoate in the cytosol. 2-isopropylmalate synthase (EC 2.3.3.13), encoded by G_PA14_15030 [PproGo58_46860].
- H2O + 2-Isopropylmaleate ⇌ 3-Carboxy-3-hydroxy-4-methylpentanoate in the cytosol. 2-isopropylmalate hydratase (EC 4.2.1.33, 4.2.1.35), encoded by G_PA14_23750 [PproGo58_19740] and G_PA14_23760 [PproGo58_19750].
- 2-Oxoglutarate + L-Valine ⇌ L-Glutamate + 3-Methyl-2-oxobutanoate in the cytosol. Valine transaminase (EC 2.6.1.42, 2.6.1.6), encoded by G_PA14_66260 [PA14_66260].
- 2-Oxoglutarate + L-Isoleucine ⇌ L-Glutamate + (S)-3-Methyl-2-oxopentanoate in the cytosol. Isoleucine transaminase (EC 2.6.1.42), encoded by G_PA14_66260 [PA14_66260].
- L-Glutamate + 4-Methyl-2-oxopentanoate → 2-Oxoglutarate + L-Leucine in the cytosol. Leucine transaminase (irreversible) (EC 2.6.1.42, 2.6.1.6, 2.6.1.67), encoded by G_PA14_66260 [PA14_66260].
- NAD+ + 3-Carboxy-2-hydroxy-4-methylpentanoate → H+ + NADH + 3-Carboxy-4-methyl-2-oxopentanoate in the cytosol. 3-isopropylmalate dehydrogenase (EC 1.1.1.85), encoded by G_PA14_23790 [PproGo58_19770].
- H+ + 3-Carboxy-4-methyl-2-oxopentanoate → CO2 + 4-Methyl-2-oxopentanoate in the cytosol. 2-Oxo-4-methyl-3-carboxypentanoate decarboxylation (EC 1.1.1.85), encoded by G_PA_s0001 [PA_s0001].
- 3-Carboxy-2-hydroxy-4-methylpentanoate ⇌ H2O + 2-Isopropylmaleate in the cytosol. 3-isopropylmalate dehydratase (EC 4.2.1.33, 4.2.1.35), encoded by G_PA14_23750 [PproGo58_19740] and G_PA14_23760 [PproGo58_19750].
- L-Threonine → Ammonium + 2-Oxobutanoate in the cytosol. L-threonine deaminase (EC 4.3.1.19), encoded by G_PA14_04320 [PproGo58_55830] or G_PA14_04320 [PproGo58_55830].
- H+ + Pyruvate + 2-Oxobutanoate → CO2 + (S)-2-Aceto-2-hydroxybutanoate in the cytosol. 2-aceto-2-hydroxybutanoate synthase (EC 2.2.1.6), encoded by G_PA14_62150 [PproGo58_49630] and G_PA14_62160 [PproGo58_49640].
- H+ + NADPH + (S)-2-Aceto-2-hydroxybutanoate ⇌ NADP+ + (R)-2,3-Dihydroxy-3-methylpentanoate in the cytosol. Ketol-acid reductoisomerase (2-Acetolactate) (EC 1.1.1.86), encoded by G_PA14_62130 [PproGo58_49620].
- (R)-2,3-Dihydroxy-3-methylpentanoate → H2O + (S)-3-Methyl-2-oxopentanoate in the cytosol. Dihydroxy-acid dehydratase (2,3-dihydroxy-3-methylpentanoate) (EC 4.2.1.9, 4.2.1.96), encoded by G_PA14_04630 [PproGo58_55550].